Cardiolipin Biosynthesis CL(20:2(11Z,14Z)/22:5(4Z,7Z,10Z,13Z,16Z)/22:6(4Z,7Z,10Z,13Z,16Z,19Z)/14:0) (SMP0340128)

Organism: Mus musculus
Category: Metabolite Pathway / Metabolic

Description:
Cardiolipin (CL) is an important component of the inner mitochondrial membrane where it constitutes about 20% of the total lipid composition. It is essential for the optimal function of numerous enzymes that are involved in mitochondrial energy metabolism (Wikipedia). Cardiolipin biosynthesis occurs mainly in the mitochondria, but there also exists an alternative synthesis route for CDP-diacylglycerol that takes place in the endoplasmic reticulum. This second route may supplement this pathway. All membrane-localized enzymes are coloured dark green in the image. First, dihydroxyacetone phosphate (or glycerone phosphate) from glycolysis is used by the cytosolic enzyme glycerol-3-phosphate dehydrogenase [NAD(+)] to synthesize sn-glycerol 3-phosphate. Second, the mitochondrial outer membrane enzyme glycerol-3-phosphate acyltransferase esterifies an acyl-group to the sn-1 position of sn-glycerol 3-phosphate to form 1-acyl-sn-glycerol 3-phosphate (lysophosphatidic acid or LPA). Third, the enzyme 1-acyl-sn-glycerol-3-phosphate acyltransferase converts LPA into phosphatidic acid (PA or 1,2-diacyl-sn-glycerol 3-phosphate) by esterifying an acyl-group to the sn-2 position of the glycerol backbone. PA is then transferred to the inner mitochondrial membrane to continue cardiolipin synthesis. Fourth, magnesium-dependent phosphatidate cytidylyltransferase catalyzes the conversion of PA into CDP-diacylglycerol. Fifth, CDP-diacylglycerol--glycerol-3-phosphate 3-phosphatidyltransferase synthesizes phosphatidylglycerophosphate (PGP). Sixth, phosphatidylglycerophosphatase and protein-tyrosine phosphatase dephosphorylates PGP to form phosphatidylglycerol (PG). Last, cardiolipin synthase catalyzes the synthesis of cardiolipin by transferring a phosphatidyl group from a second CDP-diacylglycerol to PG. It requires a divalent metal cation cofactor.

References:
PMID 3027100, PMID 3755721, PMID 3015943, PMID 1721057, PMID 16682971, PMID 16141072